One subsystem of SRR9275410.asm1 (Gibbons-Lab/2021_microbiome_course_data), a genome-scale metabolic model of an organism or community that the file does not name: 33 reactions and 4 genes.
The model file names no subsystems; reactions are grouped by the subsystem or pathway that their identifiers have in BiGG, VMH, KEGG or MetaCyc, so a group may be only a fragment of its pathway.

1. Acetyl-CoA C-acyltransferase (hexanoyl-CoA) (r), EC 2.3.1.9
   Acetyl-CoA + Hexanoyl-CoA (n-C6:0CoA) ⇌ 3-Oxooctanoyl-CoA + CoA  (cytosol)

2. 3-hydroxyacyl-CoA dehydrogenase (3-oxooctanoyl-CoA), EC 1.1.1.211, 1.1.1.35
   3-Oxooctanoyl-CoA + H+ + NADH ⇌ (S)-3-Hydroxyoctanoyl-CoA + NAD+  (cytosol)
   Genes: k141_3_15

3. 3-hydroxyacyl-CoA dehydratase (3-hydroxyoctanoyl-CoA), EC 4.2.1.17, 4.2.1.74
   (S)-3-Hydroxyoctanoyl-CoA ⇌ H2O + Trans-Oct-2-enoyl-CoA  (cytosol)
   Genes: k141_3_15

4. Acyl-CoA dehydrogenase (octanoyl-CoA), EC 1.3.3.6, 1.3.8.7, 1.3.8.8, 1.3.99.-, 1.3.99.3
   FAD + Octanoyl-CoA (n-C8:0CoA) ⇌ FADH2 + Trans-Oct-2-enoyl-CoA  (cytosol)

5. 3-hydroxyacyl-CoA dehydrogenase (3-oxooctanoyl-CoA), EC 1.1.1.211, 1.1.1.35
   (S)-3-Hydroxyoctanoyl-CoA + NAD+ → 3-Oxooctanoyl-CoA + H+ + NADH  (cytosol)
   Genes: k141_3_15

6. Acetyl-CoA C-acyltransferase (octanoyl-CoA) (r), EC 2.3.1.16, 2.3.1.9
   Acetyl-CoA + Octanoyl-CoA (n-C8:0CoA) ⇌ 3-Oxodecanoyl-CoA + CoA  (cytosol)

7. 3-hydroxyacyl-CoA dehydrogenase (3-oxodecanoyl-CoA), EC 1.1.1.211, 1.1.1.35
   3-Oxodecanoyl-CoA + H+ + NADH ⇌ (S)-3-Hydroxydecanoyl-CoA + NAD+  (cytosol)
   Genes: k141_3_15

8. 3-hydroxyacyl-CoA dehydratase (3-hydroxydecanoyl-CoA), EC 4.2.1.17, 4.2.1.74
   (S)-3-Hydroxydecanoyl-CoA ⇌ Trans-Dec-2-enoyl-CoA + H2O  (cytosol)
   Genes: k141_3_15

9. 3-hydroxyacyl-CoA dehydrogenase (3-oxodecanoyl-CoA), EC 1.1.1.211, 1.1.1.35
   (S)-3-Hydroxydecanoyl-CoA + NAD+ → 3-Oxodecanoyl-CoA + H+ + NADH  (cytosol)
   Genes: k141_3_15

10. Acetyl-CoA carboxylase, EC 6.4.1.2
   Acetyl-CoA + ATP + Bicarbonate → ADP + H+ + Malonyl CoA + Phosphate  (cytosol)
   Genes: k141_0_10 or k141_0_9 or (k141_0_10 and k141_0_9)

11. Malonyl-CoA-ACP transacylase, EC 2.3.1.-, 2.3.1.0, 2.3.1.39, 2.3.1.85, 2.3.1.86
   Acyl carrier protein + Malonyl CoA ⇌ CoA + Malonyl-[acyl-carrier protein]  (cytosol)
   Genes: k141_0_8

12. 3-cis-2-trans-enoyl-CoA isomerase, EC 5.3.3.8
   Tetradecenoyl-CoA (n-C14:1CoA) ⇌ Trans-Tetradec-2-enoyl-CoA  (cytosol)
   Genes: k141_3_15

13. 3-hydroxyacyl-CoA dehydratase (3-hydroxytetradecanoyl-CoA), EC 4.2.1.17, 4.2.1.74
   (S)-3-Hydroxytetradecanoyl-CoA ⇌ H2O + Trans-Tetradec-2-enoyl-CoA  (cytosol)
   Genes: k141_3_15

14. 3-cis-2-trans-enoyl-CoA isomerase, EC 5.3.3.8
   Hexadecenoyl-CoA (n-C16:1CoA) ⇌ Trans-Hexadec-2-enoyl-CoA  (cytosol)
   Genes: k141_3_15

15. 3-hydroxyacyl-CoA dehydratase (3-hydroxyhexadecanoyl-CoA), EC 4.2.1.17, 4.2.1.74
   (S)-3-Hydroxyhexadecanoyl-CoA ⇌ H2O + Trans-Hexadec-2-enoyl-CoA  (cytosol)
   Genes: k141_3_15

16. 3-cis-2-trans-enoyl-CoA isomerase, EC 5.3.3.8
   Octadecenoyl-CoA (n-C18:1CoA) ⇌ Trans-Octadec-2-enoyl-CoA  (cytosol)
   Genes: k141_3_15

17. 3-hydroxyacyl-CoA dehydratase (3-hydroxyoctadecanoyl-CoA), EC 4.2.1.134, 4.2.1.17
   (S)-3-Hydroxyoctadecanoyl-CoA ⇌ H2O + Trans-Octadec-2-enoyl-CoA  (cytosol)
   Genes: k141_3_15

18. 3-hydroxyacyl-CoA dehydratase (3-hydroxypentanoyl-CoA)
   3-Hydroxypentoyl-CoA ⇌ H2O + Pent-2-enoyl-CoA  (cytosol)
   Genes: k141_3_15

19. 3-hydroxyacyl-CoA dehydratase (3-hydroxybutanoyl-CoA), EC 4.2.1.150, 4.2.1.17, 4.2.1.55
   (S)-3-Hydroxybutanoyl-CoA ⇌ Crotonoyl-CoA + H2O  (cytosol)
   Genes: k141_3_15

20. 3-hydroxyacyl-CoA dehydratase (3-hydroxyhexanoyl-CoA), EC 4.2.1.17, 4.2.1.74
   (S)-3-Hydroxyhexanoyl-CoA ⇌ H2O + Trans-Hex-2-enoyl-CoA  (cytosol)
   Genes: k141_3_15

21. 3-hydroxyacyl-CoA dehydratase (3-hydroxydodecanoyl-CoA), EC 4.2.1.17, 4.2.1.74
   (S)-3-Hydroxydodecanoyl-CoA ⇌ Trans-Dodec-2-enoyl-CoA + H2O  (cytosol)
   Genes: k141_3_15

22. 3-hydroxyacyl-CoA dehydrogenase (acetoacetyl-CoA), EC 1.1.1.35
   Acetoacetyl-CoA + H+ + NADH ⇌ (S)-3-Hydroxybutanoyl-CoA + NAD+  (cytosol)
   Genes: k141_3_15

23. 3-hydroxyacyl-CoA dehydrogenase (acetoacetyl-CoA), EC 1.1.1.35
   (S)-3-Hydroxybutanoyl-CoA + NAD+ → Acetoacetyl-CoA + H+ + NADH  (cytosol)
   Genes: k141_3_15

24. 3-hydroxyacyl-CoA dehydrogenase (3-oxohexanoyl-CoA), EC 1.1.1.211, 1.1.1.35
   3-Oxohexanoyl-CoA + H+ + NADH ⇌ (S)-3-Hydroxyhexanoyl-CoA + NAD+  (cytosol)
   Genes: k141_3_15

25. 3-hydroxyacyl-CoA dehydrogenase (3-oxohexanoyl-CoA), EC 1.1.1.211, 1.1.1.35
   (S)-3-Hydroxyhexanoyl-CoA + NAD+ → 3-Oxohexanoyl-CoA + H+ + NADH  (cytosol)
   Genes: k141_3_15

26. 3-hydroxyacyl-CoA dehydrogenase (3-oxododecanoyl-CoA), EC 1.1.1.211, 1.1.1.35
   3-Oxododecanoyl-CoA + H+ + NADH ⇌ (S)-3-Hydroxydodecanoyl-CoA + NAD+  (cytosol)
   Genes: k141_3_15

27. 3-hydroxyacyl-CoA dehydrogenase (3-oxododecanoyl-CoA), EC 1.1.1.211, 1.1.1.35
   (S)-3-Hydroxydodecanoyl-CoA + NAD+ → 3-Oxododecanoyl-CoA + H+ + NADH  (cytosol)
   Genes: k141_3_15

28. 3-hydroxyacyl-CoA dehydrogenase (3-oxotetradecanoyl-CoA), EC 1.1.1.211, 1.1.1.35
   3-Oxotetradecanoyl-CoA + H+ + NADH ⇌ (S)-3-Hydroxytetradecanoyl-CoA + NAD+  (cytosol)
   Genes: k141_3_15

29. 3-hydroxyacyl-CoA dehydrogenase (3-oxotetradecanoyl-CoA), EC 1.1.1.211, 1.1.1.35
   (S)-3-Hydroxytetradecanoyl-CoA + NAD+ → 3-Oxotetradecanoyl-CoA + H+ + NADH  (cytosol)
   Genes: k141_3_15

30. 3-hydroxyacyl-CoA dehydrogenase (3-oxohexadecanoyl-CoA), EC 1.1.1.211, 1.1.1.35
   3-Oxohexadecanoyl-CoA + H+ + NADH ⇌ (S)-3-Hydroxyhexadecanoyl-CoA + NAD+  (cytosol)
   Genes: k141_3_15

31. 3-hydroxyacyl-CoA dehydrogenase (3-oxohexadecanoyl-CoA), EC 1.1.1.211, 1.1.1.35
   (S)-3-Hydroxyhexadecanoyl-CoA + NAD+ → 3-Oxohexadecanoyl-CoA + H+ + NADH  (cytosol)
   Genes: k141_3_15

32. 3-hydroxyacyl-CoA dehydrogenase (3-oxooctadecanoyl-CoA), peroxisomal, EC 1.1.1.35
   3-Oxooctadecanoyl-CoA + H+ + NADH ⇌ (S)-3-Hydroxyoctadecanoyl-CoA + NAD+  (cytosol)
   Genes: k141_3_15

33. 3-hydroxyacyl-CoA dehydrogenase (3-oxooctadecanoyl-CoA), EC 1.1.1.35
   (S)-3-Hydroxyoctadecanoyl-CoA + NAD+ → 3-Oxooctadecanoyl-CoA + H+ + NADH  (cytosol)
   Genes: k141_3_15

Subsystem: Membrane Lipid Metabolism